One subsystem of filtered-Reactions.tbl (DriesClose/Validation-PaRMMoSaHN), a genome-scale metabolic model of an organism or community that the file does not name: 3 reactions and 3 genes.

- H+ + (R)-4'-Phosphopantothenoyl-L-cysteine -> CO2 + Phosphopantetheine in the cytosol. N-[(R)-4'-Phosphopantothenoyl]-L-cysteine carboxy-lyase (EC 4.1.1.36), encoded by KDHFCO_02895.
- ATP + Phosphopantetheine <-> PPi + Dephospho-CoA in the cytosol. ATP:pantetheine-4'-phosphate adenylyltransferase (EC 2.7.7.3), encoded by KDHFCO_12700.
- ATP + Dephospho-CoA -> H+ + ADP + CoA in the cytosol. ATP:dephospho-CoA 3'-phosphotransferase (EC 2.7.1.24), encoded by KDHFCO_03350.

Subsystem: coenzyme A biosynthesis I (prokaryotic)